Nicotinate and nicotinamide metabolism in Clostridium botulinum (strain 657 / Type Ba4)
Subsystem of Path2Models BMID000000140868, a genome-scale metabolic model of Clostridium botulinum (strain 657 / Type Ba4). It holds 23 reactions and 21 genes.
The model assigns no subsystems; reactions are grouped by the KEGG pathway of their KEGG reaction, so a group may be only a fragment of its pathway. Arrows are two-way because the pipeline did not curate directions.

1. L-aspartate:oxygen oxidoreductase (MNXR55085_i), EC 1.4.3.16
   H(+) + hydrogen peroxide + Iminoaspartate <=> dioxygen + L-aspartate(1-)  (intracellular)
   Genes: CLJ_B1550 or MetaCyc_GCP3_1528_MONOMER

2. L-aspartate:NADP+ oxidoreductase (deaminating) (MNXR60407_i), EC 1.4.1.21
   H(+) + H(+) + Iminoaspartate + NADPH <=> L-aspartate(1-) + NADP(+)  (intracellular)
   Genes: CLJ_B1550

3. L-aspartate:NAD+ oxidoreductase (deaminating) (MNXR55081_i), EC 1.4.1.21
   H(+) + H(+) + NADH(2-) + Iminoaspartate <=> L-aspartate(1-) + NAD(+)  (intracellular)
   Genes: CLJ_B1550

4. Deamido-NAD+:L-glutamine amido-ligase (AMP-forming) (MNXR33034_i), EC 6.3.1.5, 6.3.5.1
   H2O + ATP + deamido-NAD(2-) + L-glutamine zwitterion <=> H(+) + diphosphate(3-) + AMP + NAD(+) + L-glutamate  (intracellular)
   Genes: CLJ_B0614 or MetaCyc_GCP3_598_MONOMER

5. NAD+ phosphohydrolase (MNXR3745_i), EC 3.6.1.22, 3.6.1.9, 6.5.1.2
   H2O + NAD(+) <=> 2 H(+) + AMP + beta-nicotinamide D-ribonucleotide  (intracellular)
   Genes: CLJ_B0042

6. ATP:nicotinamide-nucleotide adenylyltransferase (MNXR3827_i), EC 2.7.7.1, 2.7.7.18
   H(+) + ATP + beta-nicotinamide D-ribonucleotide <=> diphosphate(3-) + NAD(+)  (intracellular)
   Genes: CLJ_B3241

7. ATP:NAD+ 2'-phosphotransferase (MNXR3759_i), EC 2.7.1.23
   H(+) + NADP(+) + ADP <=> ATP + NAD(+)  (intracellular)
   Genes: CLJ_B2066 or MetaCyc_GCP3_2039_MONOMER

8. deamido-NAD+:ammonia ligase (AMP-forming) (MNXR3769_i), EC 6.3.1.5, 6.3.5.1
   H(+) + diphosphate(3-) + AMP + NAD(+) <=> NH4(+) + ATP + deamido-NAD(2-)  (intracellular)
   Genes: CLJ_B0614 or MetaCyc_GCP3_598_MONOMER

9. Deamino-NAD+ nucleotidohydrolase (MNXR1659_i), EC 3.6.1.22, 3.6.1.9
   H2O + deamido-NAD(2-) <=> 2 H(+) + AMP + nicotinate beta-D-ribonucleotide  (intracellular)
   Genes: CLJ_B0042

10. Nicotinate-nucleotide:pyrophosphate phosphoribosyltransferase (carboxylating) (MNXR55770_i), EC 2.4.2.19
   2 H(+) + 5-phosphoribosyl diphosphate + quinolinate(2-) <=> diphosphate(3-) + CO(2) + nicotinate beta-D-ribonucleotide  (intracellular)
   Genes: CLJ_B1549 or MetaCyc_GCP3_1527_MONOMER

11. Nicotinate D-ribonucleotide phosphohydrolase (MNXR3870_i), EC 3.1.3.5
   nicotinate beta-D-ribonucleotide + H2O <=> beta-D-ribosylnicotinate + phosphate  (intracellular)
   Genes: CLJ_B0281

12. Nicotinate D-ribonucleoside:orthophosphate ribosyltransferase (MNXR3856_i), EC 2.4.2.1
   H(+) + nicotinate + alpha-D-ribose 1-phosphate(2-) <=> beta-D-ribosylnicotinate + phosphate  (intracellular)
   Genes: CLJ_B2037

13. ATP:nicotinamide-nucleotide adenylyltransferase (MNXR3836_i), EC 2.7.7.1, 2.7.7.18
   H(+) + nicotinate beta-D-ribonucleotide + ATP <=> diphosphate(3-) + deamido-NAD(2-)  (intracellular)
   Genes: CLJ_B3241 or MetaCyc_GCP3_3203_MONOMER

14. Nicotinate D-ribonucleotide:diphosphate phosphoribosyltransferase (MNXR55749_i), EC 2.4.2.11
   H(+) + nicotinate + 5-phosphoribosyl diphosphate <=> diphosphate(3-) + nicotinate beta-D-ribonucleotide  (intracellular)
   Genes: CLJ_B1527 or MetaCyc_GCP3_1505_MONOMER

15. Nicotinamide-D-ribonucleotide amidohydrolase (MNXR3828_i), EC 3.5.1.42
   H2O + beta-nicotinamide D-ribonucleotide <=> NH4(+) + nicotinate beta-D-ribonucleotide  (intracellular)
   Genes: MetaCyc_GCP3_250_MONOMER

16. Nicotinamide amidohydrolase (MNXR3835_i), EC 3.5.1.19
   H2O + nicotinamide <=> NH4(+) + nicotinate  (intracellular)
   Genes: CLJ_B1181 or MetaCyc_GCP3_3505_MONOMER

17. NADPH:NAD+ oxidoreductase (MNXR3771_i), EC 1.6.1.1, 1.6.1.2
   NADPH + NAD(+) <=> NADH(2-) + NADP(+)  (intracellular)
   Genes: CLJ_B2066

18. NADP+ 2'-phosphohydrolase (MNXR3767_i), EC 3.1.3.-
   H2O + NADP(+) <=> NAD(+) + phosphate  (intracellular)

19. NAD nucleosidase, mitochondrial (MNXR3760_i), EC 3.2.2.5, 3.2.2.6, 3.5.1.-
   H2O + NAD(+) <=> H(+) + nicotinamide + ADP-D-ribose  (intracellular)

20. N-Ribosylnicotinamide:orthophosphate ribosyltransferase (MNXR4360_i), EC 2.4.2.1
   H(+) + nicotinamide + alpha-D-ribose 1-phosphate(2-) <=> beta-nicotinamide D-riboside + phosphate  (intracellular)
   Genes: CLJ_B2037

21. Nicotinamide ribonucleotide phosphohydrolase (MNXR15016_i), EC 3.1.3.5
   H2O + beta-nicotinamide D-ribonucleotide <=> beta-nicotinamide D-riboside + phosphate  (intracellular)
   Genes: CLJ_B0281 or MetaCyc_GCP3_272_MONOMER

22. Nicotinamide D-ribonucleotide phosphoribohydrolase (MNXR55768_i), EC 3.2.2.14
   H2O + beta-nicotinamide D-ribonucleotide <=> H(+) + nicotinamide + D-ribose 5-phosphate  (intracellular)

23. glycerone phosphate:iminosuccinate alkyltransferase (cyclizing) (MNXR55871_i), EC 2.5.1.72
   Iminoaspartate + glycerone phosphate <=> 2 H2O + quinolinate(2-) + phosphate  (intracellular)
   Genes: CLJ_B1551 or MetaCyc_GCP3_1529_MONOMER

Genes: CLJ_B0042, CLJ_B1550, MetaCyc_GCP3_1528_MONOMER, CLJ_B1551, MetaCyc_GCP3_1529_MONOMER, CLJ_B1549, MetaCyc_GCP3_1527_MONOMER, CLJ_B0281, CLJ_B2037, CLJ_B3241, MetaCyc_GCP3_3203_MONOMER, CLJ_B0614, MetaCyc_GCP3_598_MONOMER, CLJ_B1527, MetaCyc_GCP3_1505_MONOMER, CLJ_B1181, MetaCyc_GCP3_3505_MONOMER, MetaCyc_GCP3_272_MONOMER, CLJ_B2066, MetaCyc_GCP3_2039_MONOMER, MetaCyc_GCP3_250_MONOMER